Lactobacillus plantarum strain Nizo1840 (Tjmoutinho/Lactobacillus): Purine metabolism
Organism: Lactiplantibacillus plantarum
46 reactions and 39 genes.
The model file names no subsystems; reactions are grouped by the subsystem or pathway that their identifiers have in BiGG, VMH, KEGG or MetaCyc, so a group may be only a fragment of its pathway.

- H2O + ATP → ADP + Phosphate + H+ in the cytosol. ATP phosphohydrolase (protein-secreting) (EC 3.6.1.15, 3.6.1.3, 3.6.1.5), encoded by 1590_._230_._peg_._1436 or 1590_._230_._peg_._1846.
- ATP + APS ⇌ ADP + 3-phosphoadenylylsulfate + H+ in the cytosol. ATP:adenylylsulfate 3'-phosphotransferase (EC 2.7.1.25), encoded by 1590_._230_._peg_._1984.
- H2O + Guanosine 3',5'-bis(diphosphate) → PPi + GDP in the cytosol. guanosine-3',5'-bis(diphosphate) 3'-diphosphohydrolase (EC 3.1.7.2), encoded by 1590_._230_._peg_._940.
- ATP + AMP + H+ ⇌ 2 ADP in the cytosol. ATP:AMP phosphotransferase (EC 2.7.4.3), encoded by 1590_._230_._peg_._2069.
- GTP + trdrd → H2O + dGTP + trdox in the cytosol. 2'-Deoxyguanosine 5'-triphosphate:oxydized-thioredoxin 2'-oxidoreductase (EC 1.17.4.2), encoded by 1590_._230_._peg_._2770.
- ATP + dGDP ⇌ ADP + dGTP in the cytosol. ATP:dGDP phosphotransferase (EC 2.7.4.6), encoded by 1590_._230_._peg_._3236.
- ATP + Deoxyguanosine ⇌ ADP + H+ + dGMP in the cytosol. ATP:deoxyguanosine 5'-phosphotransferase (EC 2.7.1.113), encoded by ((1590_._230_._peg_._1359 or 1590_._230_._peg_._2033) and (1590_._230_._peg_._1359 or 1590_._230_._peg_._2033)) or (1590_._230_._peg_._1359 or 1590_._230_._peg_._2033).
- ATP + H+ + dGMP ⇌ ADP + dGDP in the cytosol. ATP:(d)GMP phosphotransferase (EC 2.7.4.12, 2.7.4.8), encoded by 1590_._230_._peg_._1069 or 1590_._230_._peg_._1069.
- H2O + Adenosine ⇌ D-Ribose + Adenine in the cytosol. Adenosine ribohydrolase (EC 3.2.2.1, 3.2.2.7, 3.2.2.8), encoded by 1590_._230_._peg_._764.
- H2O + Xanthosine ⇌ D-Ribose + XAN in the cytosol. Xanthosine ribohydrolase (EC 3.2.2.1, 3.2.2.8), encoded by 1590_._230_._peg_._764.
- H2O + Inosine ⇌ D-Ribose + HYXN in the cytosol. Inosine ribohydrolase (EC 3.2.2.1, 3.2.2.2, 3.2.2.8), encoded by 1590_._230_._peg_._764.
- H2O + Guanosine ⇌ D-Ribose + Guanine in the cytosol. Guanosine ribohydrolase (EC 3.2.2.1, 3.2.2.8), encoded by 1590_._230_._peg_._764.
- PRPP + Guanine → PPi + H+ + GMP in the cytosol. GMP:diphosphate 5-phospho-alpha-D-ribosyltransferase (EC 2.4.2.22, 2.4.2.7, 2.4.2.8), encoded by 1590_._230_._peg_._655.
- NADPH + 2 H+ + GMP → NADP + NH3 + IMP in the cytosol. inosine-5'-phosphate:NADP+ oxidoreductase (aminating) (EC 1.6.6.8, 1.7.1.7), encoded by 1590_._230_._peg_._2655.
- GTP + L-Aspartate + IMP → Phosphate + GDP + 2 H+ + Adenylosuccinate in the cytosol. IMP:L-aspartate ligase (GDP-forming) (EC 6.3.4.4), encoded by 1590_._230_._peg_._2656.
- Adenylosuccinate ⇌ AMP + Fumarate in the cytosol. N6-(1,2-dicarboxyethyl)AMP AMP-lyase (fumarate-forming) (EC 4.3.2.2), encoded by 1590_._230_._peg_._2657 or 1590_._230_._peg_._2657.
- SAICAR ⇌ H+ + Fumarate + AICAR in the cytosol. 1-(5'-Phosphoribosyl)-5-amino-4-(N-succinocarboxamide)-imidazole AMP-lyase (EC 4.3.2.2), encoded by 1590_._230_._peg_._2657 or 1590_._230_._peg_._2657.
- 10-Formyltetrahydrofolate + AICAR ⇌ Tetrahydrofolate + FAICAR in the cytosol. 10-Formyltetrahydrofolate:5'-phosphoribosyl-5-amino-4-imidazolecarboxamide formyltransferase (EC 2.1.2.3), encoded by 1590_._230_._peg_._1712 and 1590_._230_._peg_._1712.
- 10-Formyltetrahydrofolate + GAR ⇌ H+ + Tetrahydrofolate + N-Formyl-GAR in the cytosol. 10-Formyltetrahydrofolate:5'-phosphoribosylglycinamide formyltransferase (EC 2.1.2.2), encoded by 1590_._230_._peg_._1713 or 1590_._230_._peg_._1713.
- H2O + ATP + L-Glutamine + N-Formyl-GAR → ADP + Phosphate + L-Glutamate + H+ + 5'-Phosphoribosylformylglycinamidine in the cytosol. 5'-Phosphoribosylformylglycinamide:L-glutamine amido-ligase (ADP-forming) (EC 6.3.5.3), encoded by 1590_._230_._peg_._1716 and 1590_._230_._peg_._1717 and 1590_._230_._peg_._1718.
- ATP + 5'-Phosphoribosylformylglycinamidine ⇌ ADP + Phosphate + H+ + AIR in the cytosol. 2-(Formamido)-N1-(5-phosphoribosyl)acetamidine cyclo-ligase (ADP-forming) (EC 6.3.3.1), encoded by 1590_._230_._peg_._1714 or 1590_._230_._peg_._1714.
- H2O + IMP ⇌ FAICAR in the cytosol. IMP 1,2-hydrolase (decyclizing) (EC 2.1.2.3, 3.5.4.10), encoded by 1590_._230_._peg_._1712 and 1590_._230_._peg_._1712.
- H2O + NAD + IMP ⇌ NADH + H+ + XMP in the cytosol. IMP:NAD+ oxidoreductase (EC 1.1.1.205), encoded by 1590_._230_._peg_._1861.
- ATP + H+ + GMP ⇌ ADP + GDP in the cytosol. ATP:GMP phosphotransferase (EC 2.7.4.8), encoded by 1590_._230_._peg_._1069 or 1590_._230_._peg_._1069.
- PRPP + HYXN → PPi + H+ + IMP in the cytosol. IMP:diphosphate phospho-D-ribosyltransferase (EC 2.4.2.8), encoded by 1590_._230_._peg_._655.
- PRPP + XAN → PPi + H+ + XMP in the cytosol. XMP:pyrophosphate phosphoribosyltransferase (EC 2.4.2.22, 2.4.2.8), encoded by 1590_._230_._peg_._655 or 1590_._230_._peg_._2135.
- H2O + H+ + Adenine → NH3 + HYXN in the cytosol. Adenine aminohydrolase (EC 3.5.4.2), encoded by 1590_._230_._peg_._835.
- PRPP + Adenine → PPi + AMP + H+ in the cytosol. AMP:diphosphate phospho-D-ribosyltransferase (EC 2.4.2.7, 2.4.2.8), encoded by 1590_._230_._peg_._2256 or 1590_._230_._peg_._2458.
- H2O + L-Glutamine + PRPP → PPi + L-Glutamate + H+ + 5-Phosphoribosylamine in the cytosol. 5-phosphoribosylamine:diphosphate phospho-alpha-D-ribosyltransferase (glutamate-amidating) (EC 2.4.2.14), encoded by 1590_._230_._peg_._1715 or 1590_._230_._peg_._1106.
- ATP + Glycine + 5-Phosphoribosylamine → ADP + Phosphate + H+ + GAR in the cytosol. 5-Phospho-D-ribosylamine:glycine ligase (ADP-forming) (EC 6.3.4.13), encoded by 1590_._230_._peg_._1711.
- ATP + GDP ⇌ ADP + GTP in the cytosol. ATP:GDP phosphotransferase (EC 2.7.4.6), encoded by 1590_._230_._peg_._3236.
- ATP + L-Aspartate + 5'-Phosphoribosyl-4-carboxy-5-aminoimidazole → ADP + Phosphate + H+ + SAICAR in the cytosol. 1-(5-Phosphoribosyl)-5-amino-4-carboxyimidazole:L-aspartate ligase (ADP-forming) (EC 6.3.2.6), encoded by 1590_._230_._peg_._1719 or 1590_._230_._peg_._1714.
- ATP + IDP ⇌ ADP + ITP in the cytosol. ATP:IDP phosphotransferase (EC 2.7.4.6), encoded by 1590_._230_._peg_._3236.
- H2O + ADPribose → AMP + 2 H+ + ribose-5-phosphate in the cytosol. ADPribose ribophosphohydrolase (EC 3.6.1.-, 3.6.1.13, 3.6.1.21), encoded by 1590_._230_._peg_._621.
- ATP + Deoxyadenosine ⇌ ADP + H+ + dAMP in the cytosol. ATP:deoxyadenosine 5'-phosphotransferase (EC 2.7.1.76), encoded by (1590_._230_._peg_._1359 or 1590_._230_._peg_._2033) and (1590_._230_._peg_._1359 or 1590_._230_._peg_._2033).
- ATP + H+ + dAMP ⇌ ADP + dADP in the cytosol. ATP:dAMP phosphotransferase (EC 2.7.4.11, 2.7.4.3), encoded by 1590_._230_._peg_._2069.
- ATP + dADP ⇌ ADP + dATP in the cytosol. ATP:dADP phosphotransferase (EC 2.7.4.6), encoded by 1590_._230_._peg_._3236.
- ADP + trdrd → H2O + dADP + trdox in the cytosol. 2'-Deoxyadenosine 5'-diphosphate:oxidized-thioredoxin 2'-oxidoreductase (EC 1.17.4.1), encoded by 1590_._230_._peg_._3185 and 1590_._230_._peg_._453 and 1590_._230_._peg_._454.
- ATP + GTP ⇌ AMP + 2 H+ + Guanosine 5'-triphosphate,3'-diphosphate in the cytosol. ATP:GTP 3'-diphosphotransferase (EC 2.7.6.5), encoded by 1590_._230_._peg_._940 or (1590_._230_._peg_._2386 or 1590_._230_._peg_._586).
- H2O + 2',3'-Cyclic AMP → H+ + 3'-AMP in the cytosol. 2',3'-Cyclic AMP 3'-nucleotidohydrolase (EC 3.1.4.16), encoded by 1590_._230_._peg_._795.
- H2O + 2',3'-Cyclic GMP → H+ + Gp in the cytosol. 2',3'-Cyclic GMP 3'-nucleotidohydrolase (EC 3.1.4.16), encoded by 1590_._230_._peg_._795.
- ATP + Adenosine ⇌ ADP + AMP + H+ in the cytosol. ATP:adenosine 5'-phosphotransferase (EC 2.7.1.20, 2.7.1.74), encoded by 1590_._230_._peg_._973.
- GDP + trdrd → H2O + dGDP + trdox in the cytosol. 2'-Deoxyguanosine 5'-diphosphate:oxidized-thioredoxin 2'-oxidoreductase (EC 1.17.4.1), encoded by 1590_._230_._peg_._3185 and 1590_._230_._peg_._453 and 1590_._230_._peg_._454.
- H2O + 5-Hydroxyisourate → H+ + 5-Hydroxy-2-oxo-4-ureido-2,5-dihydro-1H-imidazole-5-carboxylate in the cytosol. 5-Hydroxyisourate amidohydrolase (EC 3.5.2.17), encoded by 1590_._230_._peg_._1518.
- 5-Hydroxy-2-oxo-4-ureido-2,5-dihydro-1H-imidazole-5-carboxylate → CO2 + (R)-Allantoin in the cytosol. rxn04457, no gene assigned.
- ATP + trdrd → H2O + dATP + trdox in the cytosol. 2'-Deoxyadenosine 5'-triphosphate:oxydized-thioredoxin 2'-oxidoreductase (EC 1.17.4.2), encoded by 1590_._230_._peg_._2770.